Cardiolipin Biosynthesis CL(i-12:0/i-16:0/a-15:0/a-15:0)[rac] (PW541868)

Organism: Mus musculus
Category: Metabolic
Propagated by homology from PW458469

Summary
Cardiolipin (CL) is an important component of the inner mitochondrial membrane where it constitutes about 20% of the total lipid composition. It is essential for the optimal function of numerous enzymes that are involved in mitochondrial energy metabolism (Wikipedia). Cardiolipin biosynthesis occurs mainly in the mitochondria, but there also exists an alternative synthesis route for CDP-diacylglycerol that takes place in the endoplasmic reticulum. This second route may supplement this pathway. All membrane-localized enzymes are coloured dark green in the image. First, dihydroxyacetone phosphate (or glycerone phosphate) from glycolysis is used by the cytosolic enzyme glycerol-3-phosphate dehydrogenase [NAD(+)] to synthesize sn-glycerol 3-phosphate. Second, the mitochondrial outer membrane enzyme glycerol-3-phosphate acyltransferase esterifies an acyl-group to the sn-1 position of sn-glycerol 3-phosphate to form 1-acyl-sn-glycerol 3-phosphate (lysophosphatidic acid or LPA). Third, the enzyme 1-acyl-sn-glycerol-3-phosphate acyltransferase converts LPA into phosphatidic acid (PA or 1,2-diacyl-sn-glycerol 3-phosphate) by esterifying an acyl-group to the sn-2 position of the glycerol backbone. PA is then transferred to the inner mitochondrial membrane to continue cardiolipin synthesis. Fourth, magnesium-dependent phosphatidate cytidylyltransferase catalyzes the conversion of PA into CDP-diacylglycerol. Fifth, CDP-diacylglycerol--glycerol-3-phosphate 3-phosphatidyltransferase synthesizes phosphatidylglycerophosphate (PGP). Sixth, phosphatidylglycerophosphatase and protein-tyrosine phosphatase dephosphorylates PGP to form phosphatidylglycerol (PG). Last, cardiolipin synthase catalyzes the synthesis of cardiolipin by transferring a phosphatidyl group from a second CDP-diacylglycerol to PG. It requires a divalent metal cation cofactor.

Reactions among these elements
1. Dihydroxyacetone phosphate + NADH => Glycerol 3-phosphate + NAD; catalyst: Glycerol-3-phosphate dehydrogenase [NAD(+)], cytoplasmic (Gpd1)
2. Isododecanoyl-CoA + Glycerol 3-phosphate => Coenzyme A + LysoPA(i-12:0/0:0); catalyst: Glycerol-3-phosphate acyltransferase
3. LysoPA(i-12:0/0:0) + Isohexadecanoyl-CoA => PA(i-12:0/i-16:0) + Coenzyme A; catalyst: 1-Acyl-sn-glycerol-3-phosphate acyltransferase epsilon
4. Cytidine triphosphate + PA(i-12:0/i-16:0) => Pyrophosphate + CDP-DG(i-12:0/i-16:0); catalyst: Phosphatidate cytidylyltransferase 2
5. CDP-DG(i-12:0/i-16:0) + Glycerol 3-phosphate => PGP(i-12:0/i-16:0) + Cytidine monophosphate; catalyst: CDP-diacylglycerol--glycerol-3-phosphate 3-phosphatidyltransferase, mitochondrial

Proteins
Glycerol-3-phosphate dehydrogenase [NAD(+)], cytoplasmic (Gpd1, P13707); Glycerol-3-phosphate dehydrogenase [NAD(+)], cytoplasmic (Gpd1, Q5DTS5); 1-Acyl-sn-glycerol-3-phosphate acyltransferase epsilon (Agpat5, Q9D1E8); 1-acyl-sn-glycerol-3-phosphate acyltransferase epsilon (Agpat5, Q8CGN6); Phosphatidate cytidylyltransferase 2 (Cds2, Q99L43); Phosphatidate cytidylyltransferase 2 (Cds2, Q6NSU1); CDP-diacylglycerol--glycerol-3-phosphate 3-phosphatidyltransferase, mitochondrial (Pgs1, Q8BHF7); CDP-diacylglycerol--glycerol-3-phosphate 3-phosphatidyltransferase, mitochondrial (Pgs1, Q8R4R7); Phosphatidylglycerophosphatase and protein-tyrosine phosphatase 1 (Ptpmt1, Q66GT5); Phosphatidylglycerophosphatase and protein-tyrosine phosphatase 1 (Ptpmt1, Q9D622); Glycerol-3-phosphate acyltransferase; Cardiolipin synthase

Genes in the diagram
Gpam, Crls1

Metabolites
CDP-DG(a-15:0/a-15:0); CDP-DG(i-12:0/i-16:0); Coenzyme A; Cytidine monophosphate; Cytidine triphosphate; Dihydroxyacetone phosphate; Glycerol 3-phosphate; Hydrogen Ion; Isododecanoyl-CoA; Isohexadecanoyl-CoA; LysoPA(i-12:0/0:0); NAD; NADH; PA(i-12:0/i-16:0); PG(16:0/16:0); PGP(i-12:0/i-16:0); Phosphate; Pyrophosphate; Water